Propanoate metabolism in Bifidobacterium dentium (metagenomic species pangenome msp_0570)
Subsystem of Gut microbiome atlas model msp_0570, a genome-scale metabolic model of Bifidobacterium dentium (metagenomic species pangenome msp_0570). It holds 9 reactions.
The model file names no subsystems; reactions are grouped by the subsystem or pathway that their identifiers have in BiGG, VMH, KEGG or MetaCyc, so a group may be only a fragment of its pathway.

1. Propinol adenylate:CoA ligase (AMP-forming) (rxn00675), EC 6.2.1.1, 6.2.1.17
   CoA + Propionyladenylate → AMP + Propionyl-CoA  (cytosol)

2. acetyl-CoA:phosphate acetyltransferase (rxn00670), EC 2.3.1.8
   Phosphate + H+ + Propionyl-CoA ⇌ CoA + Propionyl phosphate  (cytosol)

3. ATP:acetate phosphotransferase (rxn00985), EC 2.7.2.1, 2.7.2.15
   ADP + Propionyl phosphate → ATP + H+ + Propionate  (cytosol)

4. 2-Hydroxybutyrate:NAD+ oxidoreductase (rxn00741), EC 1.1.1.27
   NADH + H+ + 2-Oxobutyrate → NAD + 2-Hydroxybutyrate  (cytosol)

5. Propanoate:CoA ligase (AMP-forming) (rxn00986), EC 6.2.1.1, 6.2.1.17
   PPi + Propionyladenylate → ATP + H+ + Propionate  (cytosol)

6. Propane-1,2-diol:NAD+ oxidoreductase (rxn01615), EC 1.1.1.77
   NADH + H+ + L-Lactaldehyde → NAD + 1,2-Propanediol  (cytosol)

7. Propane-1,3-diol:NAD+ 1-oxidoreductase (rxn01710), EC 1.1.1.202
   NADH + H+ + Propanal → NAD + Optal  (cytosol)

8. Lactoyl-CoA hydro-lyase (rxn02123), EC 4.2.1.54
   Lactoyl-CoA ⇌ H2O + Acrylyl-CoA  (cytosol)

9. Acetyl-CoA:formate C-acetyltransferase (rxn04794), EC 2.3.1.54
   CoA + 2-Oxobutyrate → Formate + Propionyl-CoA  (cytosol)